AGORA2 Escherichia coli 0 1304: Transport, periplasmatic (part 6 of 6)
Organism: Escherichia coli 0 1304
1140 reactions.

reaction | equation | compartment | EC | gene rule | PMID
SCH_57871_GLCtex: SCH 57871 Glucuronide diffusion extracellular to periplasm | SCH 57871 Glucuronide [extracellular space] <=> SCH 57871 Glucuronide [periplasm] | several | - | - | -
SCH_57871_GLCt2pp: Glucuronate transport in via proton symport SCH 57871 Glucuronide, periplasmatic | H+ [periplasm] + SCH 57871 Glucuronide [periplasm] => H+ [cytosol] + SCH 57871 Glucuronide [cytosol] | several | - | - | -
SCH_57871tepp: beta-glucuronidase reaction product export SCH 57871, periplasmatic | SCH 57871 [cytosol] => SCH 57871 [periplasm] | several | - | - | -
SCH_57871tex: SCH 57871 diffusion extracellular to periplasm | SCH 57871 [extracellular space] <=> SCH 57871 [periplasm] | several | - | - | -
SELNItex: selenite diffusion extracellular to periplasm | selenite [extracellular space] <=> selenite [periplasm] | several | - | - | -
SELtex: selenate diffusion extracellular to periplasm | selenate [extracellular space] <=> selenate [periplasm] | several | - | - | -
SER_Dtex: D-serine diffusion extracellular to periplasm | D-serine [extracellular space] <=> D-serine [periplasm] | several | - | - | -
DSERt2rpp: d_Serine transport via proton symport, periplasmatic | H+ [periplasm] + D-serine [periplasm] <=> H+ [cytosol] + D-serine [cytosol] | several | - | - | -
SER_Ltex: L-serine diffusion extracellular to periplasm | L-serine [extracellular space] <=> L-serine [periplasm] | several | - | - | -
r2471pp: Major Facilitator (Mfs) Tcdb:2.A.18.8.1, periplasmatic | H+ [periplasm] + L-serine [periplasm] => H+ [cytosol] + L-serine [cytosol] | several | - | - | -
r2526pp: Major Facilitator (Mfs) Tcdb:2.A.1.44.1, periplasmatic | L-serine [periplasm] <=> L-serine [cytosol] | several | - | - | -
SFND_1689_GLCtex: Nw 1689 Acyl Glucuronide diffusion extracellular to periplasm | Nw 1689 Acyl Glucuronide [extracellular space] <=> Nw 1689 Acyl Glucuronide [periplasm] | several | - | - | -
SFND_1689_GLCt2pp: Glucuronate transport in via proton symport Nw 1689 Acyl Glucuronide, periplasmatic | H+ [periplasm] + Nw 1689 Acyl Glucuronide [periplasm] => H+ [cytosol] + Nw 1689 Acyl Glucuronide [cytosol] | several | - | - | -
SFND_1689tepp: beta-glucuronidase reaction product export Nw 1689 (N-Dealkylated Safinamide), periplasmatic | Nw 1689 (N-Dealkylated Safinamide) [cytosol] => Nw 1689 (N-Dealkylated Safinamide) [periplasm] | several | - | - | -
SFND_1689tex: Nw 1689 (N-Dealkylated Safinamide) diffusion extracellular to periplasm | Nw 1689 (N-Dealkylated Safinamide) [extracellular space] <=> Nw 1689 (N-Dealkylated Safinamide) [periplasm] | several | - | - | -
SFTZ_GLCtex: Sulfathiazole Glucuronide diffusion extracellular to periplasm | Sulfathiazole Glucuronide [extracellular space] <=> Sulfathiazole Glucuronide [periplasm] | several | - | - | -
SFTZ_GLCt2pp: Glucuronate transport in via proton symport Sulfathiazole Glucuronide, periplasmatic | H+ [periplasm] + Sulfathiazole Glucuronide [periplasm] => H+ [cytosol] + Sulfathiazole Glucuronide [cytosol] | several | - | - | -
SFTZtepp: beta-glucuronidase reaction product export Sulfathiazole, periplasmatic | Sulfathiazole [cytosol] => Sulfathiazole [periplasm] | several | - | - | -
SFTZtex: Sulfathiazole diffusion extracellular to periplasm | Sulfathiazole [extracellular space] <=> Sulfathiazole [periplasm] | several | - | - | -
SHEMEtex: Siroheme diffusion extracellular to periplasm | Siroheme [extracellular space] <=> Siroheme [periplasm] | several | - | - | -
SHEMEabcpp: Siroheme transport via ABC system, periplasmatic | ATP [cytosol] + H2O [cytosol] + Siroheme [periplasm] => ADP [cytosol] + H+ [cytosol] + phosphate [cytosol] + Siroheme [cytosol] | several | - | - | -
SIMVGLUCtex: simvastatin-acyl-glucuronide diffusion extracellular to periplasm | simvastatin-acyl-glucuronide [extracellular space] <=> simvastatin-acyl-glucuronide [periplasm] | several | - | - | -
SIMVGLUCt2pp: Glucuronate transport in via proton symport simvastatin-acyl-glucuronide, periplasmatic | H+ [periplasm] + simvastatin-acyl-glucuronide [periplasm] => H+ [cytosol] + simvastatin-acyl-glucuronide [cytosol] | several | - | - | -
SMAP_GLCtex: 2-Sulfamoylacetylphenol Glucuronide diffusion extracellular to periplasm | 2-Sulfamoylacetylphenol Glucuronide [extracellular space] <=> 2-Sulfamoylacetylphenol Glucuronide [periplasm] | several | - | - | -
SMAP_GLCt2pp: Glucuronate transport in via proton symport 2-Sulfamoylacetylphenol Glucuronide, periplasmatic | H+ [periplasm] + 2-Sulfamoylacetylphenol Glucuronide [periplasm] => H+ [cytosol] + 2-Sulfamoylacetylphenol Glucuronide [cytosol] | several | - | - | -
SMAPtepp: beta-glucuronidase reaction product export 2-Sulfamoylacetylphenol, periplasmatic | 2-Sulfamoylacetylphenol [cytosol] => 2-Sulfamoylacetylphenol [periplasm] | several | - | - | -
SMAPtex: 2-Sulfamoylacetylphenol diffusion extracellular to periplasm | 2-Sulfamoylacetylphenol [extracellular space] <=> 2-Sulfamoylacetylphenol [periplasm] | several | - | - | -
SMVACIDtepp: beta-glucuronidase reaction product export simvastatin dihydroxy acid form, periplasmatic | simvastatin dihydroxy acid form [cytosol] => simvastatin dihydroxy acid form [periplasm] | several | - | - | -
SMVACIDtex: simvastatin dihydroxy acid form diffusion extracellular to periplasm | simvastatin dihydroxy acid form [extracellular space] <=> simvastatin dihydroxy acid form [periplasm] | several | - | - | -
SN38Gtex: SN38 glucuronide diffusion extracellular to periplasm | SN38 glucuronide [extracellular space] <=> SN38 glucuronide [periplasm] | several | - | - | -
SN38Gt2pp: Glucuronate transport in via proton symport SN38 glucuronide, periplasmatic | H+ [periplasm] + SN38 glucuronide [periplasm] => H+ [cytosol] + SN38 glucuronide [cytosol] | several | - | - | -
SN38tepp: beta-glucuronidase reaction product export SN-38 (active metabolite of irinotecan), periplasmatic | SN-38 [cytosol] => SN-38 [periplasm] | several | - | - | -
SN38tex: SN-38 diffusion extracellular to periplasm | SN-38 [extracellular space] <=> SN-38 [periplasm] | several | - | - | -
SO4tex: sulfate diffusion extracellular to periplasm | sulfate [extracellular space] <=> sulfate [periplasm] | several | - | - | -
SO4t2pp: sulfate transport in via proton symport, periplasmatic | H+ [periplasm] + sulfate [periplasm] <=> H+ [cytosol] + sulfate [cytosol] | several | - | - | -
SULabcpp: sulfate transport via ABC system, periplasmatic | ATP [cytosol] + H2O [cytosol] + sulfate [periplasm] => ADP [cytosol] + H+ [cytosol] + phosphate [cytosol] + sulfate [cytosol] | several | 3.6.3.25 | - | -
SPMDtex: Spermidine diffusion extracellular to periplasm | Spermidine [extracellular space] <=> Spermidine [periplasm] | several | - | - | -
SPMDabcpp: spermidine transport via ABC system, periplasmatic | ATP [cytosol] + H2O [cytosol] + Spermidine [periplasm] => ADP [cytosol] + H+ [cytosol] + phosphate [cytosol] + Spermidine [cytosol] | several | 3.6.3.31 | - | -
SPZ_GLCtex: Sulfinpyrazone Glucuronide diffusion extracellular to periplasm | Sulfinpyrazone Glucuronide [extracellular space] <=> Sulfinpyrazone Glucuronide [periplasm] | several | - | - | -
SPZ_GLCt2pp: Glucuronate transport in via proton symport Sulfinpyrazone Glucuronide, periplasmatic | H+ [periplasm] + Sulfinpyrazone Glucuronide [periplasm] => H+ [cytosol] + Sulfinpyrazone Glucuronide [cytosol] | several | - | - | -
SPZ_SFN_GLCtex: Sulfinpyrazone Sulfone Glucuronide diffusion extracellular to periplasm | Sulfinpyrazone Sulfone Glucuronide [extracellular space] <=> Sulfinpyrazone Sulfone Glucuronide [periplasm] | several | - | - | -
SPZ_SFN_GLCt2pp: Glucuronate transport in via proton symport Sulfinpyrazone Sulfone Glucuronide, periplasmatic | H+ [periplasm] + Sulfinpyrazone Sulfone Glucuronide [periplasm] => H+ [cytosol] + Sulfinpyrazone Sulfone Glucuronide [cytosol] | several | - | - | -
SPZ_SFNtepp: beta-glucuronidase reaction product export Sulfinpyrazone Sulfone, periplasmatic | Sulfinpyrazone Sulfone [cytosol] => Sulfinpyrazone Sulfone [periplasm] | several | - | - | -
SPZ_SFNtex: Sulfinpyrazone Sulfone diffusion extracellular to periplasm | Sulfinpyrazone Sulfone [extracellular space] <=> Sulfinpyrazone Sulfone [periplasm] | several | - | - | -
SPZtepp: beta-glucuronidase reaction product export Sulfinpyrazone, periplasmatic | Sulfinpyrazone [cytosol] => Sulfinpyrazone [periplasm] | several | - | - | -
SPZtex: Sulfinpyrazone diffusion extracellular to periplasm | Sulfinpyrazone [extracellular space] <=> Sulfinpyrazone [periplasm] | several | - | - | -
STG_M3tex: Sitagliptin M3 (Ether Glucuronide Conjugate Of A Hydroxylated Derivative) diffusion extracellular to periplasm | Sitagliptin M3 (Ether Glucuronide Conjugate Of A Hydroxylated Derivative) [extracellular space] <=> Sitagliptin M3 (Ether Glucuronide Conjugate Of A Hydroxylated Derivative) [periplasm] | several | - | - | -
STG_M3t2pp: Glucuronate transport in via proton symport Sitagliptin M3 (Ether Glucuronide Conjugate Of A Hydroxylated Derivative), periplasm... <Preview truncated at 128 characters> | H+ [periplasm] + Sitagliptin M3 (Ether Glucuronide Conjugate Of A Hydroxylated Derivative) [periplasm] => H+ [cytosol] + Sitagliptin M3 (Ether Glucuronide Conjugate Of A Hydroxylated Derivative) [cytosol] | several | - | - | -
STG_M4tex: Sitagliptin M4 (N-Carbomyl Glucuronide Conjugate) diffusion extracellular to periplasm | Sitagliptin M4 (N-Carbomyl Glucuronide Conjugate) [extracellular space] <=> Sitagliptin M4 (N-Carbomyl Glucuronide Conjugate) [periplasm] | several | - | - | -
STG_M4t2pp: Glucuronate transport in via proton symport Sitagliptin M4 (N-Carbomyl Glucuronide Conjugate), periplasmatic | H+ [periplasm] + Sitagliptin M4 (N-Carbomyl Glucuronide Conjugate) [periplasm] => H+ [cytosol] + Sitagliptin M4 (N-Carbomyl Glucuronide Conjugate) [cytosol] | several | - | - | -
STGtepp: beta-glucuronidase reaction product export Sitagliptin, periplasmatic | Sitagliptin [cytosol] => Sitagliptin [periplasm] | several | - | - | -
STGtex: Sitagliptin diffusion extracellular to periplasm | Sitagliptin [extracellular space] <=> Sitagliptin [periplasm] | several | - | - | -
SUCRtex: Sucrose diffusion extracellular to periplasm | Sucrose [extracellular space] <=> Sucrose [periplasm] | several | - | - | -
SUCptspp: sucrose transport via PEP:Pyr PTS, periplasmatic | Phosphoenolpyruvate [cytosol] + Sucrose [periplasm] => Pyruvate [cytosol] + Sucrose 6-phosphate [cytosol] | several | - | - | -
SULFACtex: sulfoacetate diffusion extracellular to periplasm | sulfoacetate [extracellular space] <=> sulfoacetate [periplasm] | several | - | - | -
SULFACabcpp: sulfoacetate transport via ABC system, periplasmatic | ATP [cytosol] + H2O [cytosol] + sulfoacetate [periplasm] => ADP [cytosol] + H+ [cytosol] + phosphate [cytosol] + sulfoacetate [cytosol] | several | - | - | -
S_4OH_WARF_GLCtex: S-4-Hydroxywarfarin Glucuronate diffusion extracellular to periplasm | S-4-Hydroxywarfarin Glucuronate [extracellular space] <=> S-4-Hydroxywarfarin Glucuronate [periplasm] | several | - | - | -
S_4OH_WARF_GLCt2pp: Glucuronate transport in via proton symport S-4-Hydroxywarfarin Glucuronate, periplasmatic | S-4-Hydroxywarfarin Glucuronate [periplasm] + H+ [periplasm] => S-4-Hydroxywarfarin Glucuronate [cytosol] + H+ [cytosol] | several | - | - | -
S_4OH_WARFtepp: beta-glucuronidase reaction product export S-4-Hydroxywarfarin, periplasmatic | S-4-Hydroxywarfarin [cytosol] => S-4-Hydroxywarfarin [periplasm] | several | - | - | -
S_4OH_WARFtex: S-4-Hydroxywarfarin diffusion extracellular to periplasm | S-4-Hydroxywarfarin [extracellular space] <=> S-4-Hydroxywarfarin [periplasm] | several | - | - | -
S_6OH_WARF_GLCtex: S-6-Hydroxywarfarin Glucuronate diffusion extracellular to periplasm | S-6-Hydroxywarfarin Glucuronate [extracellular space] <=> S-6-Hydroxywarfarin Glucuronate [periplasm] | several | - | - | -
S_6OH_WARF_GLCt2pp: Glucuronate transport in via proton symport S-6-Hydroxywarfarin Glucuronate, periplasmatic | S-6-Hydroxywarfarin Glucuronate [periplasm] + H+ [periplasm] => S-6-Hydroxywarfarin Glucuronate [cytosol] + H+ [cytosol] | several | - | - | -
S_6OH_WARFtepp: beta-glucuronidase reaction product export S-6-Hydroxywarfarin, periplasmatic | S-6-Hydroxywarfarin [cytosol] => S-6-Hydroxywarfarin [periplasm] | several | - | - | -
S_6OH_WARFtex: S-6-Hydroxywarfarin diffusion extracellular to periplasm | S-6-Hydroxywarfarin [extracellular space] <=> S-6-Hydroxywarfarin [periplasm] | several | - | - | -
TAGURtex: D-Tagaturonate diffusion extracellular to periplasm | D-Tagaturonate [extracellular space] <=> D-Tagaturonate [periplasm] | several | - | - | -
TAGURabcpp: D-Tagaturonate transport via ABC system, periplasmatic | ATP [cytosol] + H2O [cytosol] + D-Tagaturonate [periplasm] => ADP [cytosol] + H+ [cytosol] + phosphate [cytosol] + D-Tagaturonate [cytosol] | several | - | - | -
TATtex: N-(2-Methyl-3-Chlorophenyl)-Anthranilic Acid diffusion extracellular to periplasm | N-(2-Methyl-3-Chlorophenyl)-Anthranilic Acid [extracellular space] <=> N-(2-Methyl-3-Chlorophenyl)-Anthranilic Acid [periplasm] | several | - | - | -
TATt2pp: Glucuronate transport in via proton symport N-(2-Methyl-3-Chlorophenyl)-Anthranilic Acid, periplasmatic | H+ [periplasm] + N-(2-Methyl-3-Chlorophenyl)-Anthranilic Acid [periplasm] => H+ [cytosol] + N-(2-Methyl-3-Chlorophenyl)-Anthranilic Acid [cytosol] | several | - | - | -
TAURtex: Taurine diffusion extracellular to periplasm | Taurine [extracellular space] <=> Taurine [periplasm] | several | - | - | -
TAURabcpp: taurine transport via ABC system, periplasmatic | ATP [cytosol] + H2O [cytosol] + Taurine [periplasm] => ADP [cytosol] + H+ [cytosol] + phosphate [cytosol] + Taurine [cytosol] | several | 3.6.3.36 | - | -
TCHOLAtex: Taurocholate diffusion extracellular to periplasm | taurocholate [extracellular space] <=> taurocholate [periplasm] | several | - | - | -
TDCHOLAtex: taurochenodeoxycholate diffusion extracellular to periplasm | taurochenodeoxycholate [extracellular space] <=> taurochenodeoxycholate [periplasm] | several | - | - | -
TDECHOLAtex: Taurodeoxycholic acid diffusion extracellular to periplasm | Taurodeoxycholic acid [extracellular space] <=> Taurodeoxycholic acid [periplasm] | several | - | - | -
TGZ_GLCtex: Troglitazone Glucuronide diffusion extracellular to periplasm | Troglitazone Glucuronide [extracellular space] <=> Troglitazone Glucuronide [periplasm] | several | - | - | -
TGZ_GLCt2pp: Glucuronate transport in via proton symport Troglitazone Glucuronide, periplasmatic | H+ [periplasm] + Troglitazone Glucuronide [periplasm] => H+ [cytosol] + Troglitazone Glucuronide [cytosol] | several | - | - | -
TGZtepp: beta-glucuronidase reaction product export Troglitazone, periplasmatic | Troglitazone [cytosol] => Troglitazone [periplasm] | several | - | - | -
TGZtex: Troglitazone diffusion extracellular to periplasm | Troglitazone [extracellular space] <=> Troglitazone [periplasm] | several | - | - | -
THFtepp: Tetrahydrofolate secretion, periplasmatic | 5,6,7,8-Tetrahydrofolate [cytosol] => 5,6,7,8-Tetrahydrofolate [periplasm] | several | - | - | -
THFtex: 5,6,7,8-Tetrahydrofolate diffusion extracellular to periplasm | 5,6,7,8-Tetrahydrofolate [extracellular space] <=> 5,6,7,8-Tetrahydrofolate [periplasm] | several | - | - | -
THMtex: Thiamin diffusion extracellular to periplasm | Thiamin [extracellular space] <=> Thiamin [periplasm] | several | - | - | -
THMabcpp: thiamine transport via ABC system, periplasmatic | ATP [cytosol] + H2O [cytosol] + Thiamin [periplasm] => ADP [cytosol] + H+ [cytosol] + phosphate [cytosol] + Thiamin [cytosol] | several | - | - | -
THMtepp: Thiamine export via diffusion, periplasmatic | Thiamin [cytosol] => Thiamin [periplasm] | several | - | - | -
THR_Ltex: L-threonine diffusion extracellular to periplasm | L-threonine [extracellular space] <=> L-threonine [periplasm] | several | - | - | -
THRt2rpp: L-threonine reversible transport via proton symport, periplasmatic | H+ [periplasm] + L-threonine [periplasm] <=> H+ [cytosol] + L-threonine [cytosol] | several | - | - | -
THSACMPtepp: beta-glucuronidase reaction product export thiomethyl-sulphoxide-conjugate-acetaminophen, periplasmatic | thiomethyl-sulphoxide-conjugate-acetaminophen [cytosol] => thiomethyl-sulphoxide-conjugate-acetaminophen [periplasm] | several | - | - | -
THSACMPtex: thiomethyl-sulphoxide-conjugate-acetaminophen diffusion extracellular to periplasm | thiomethyl-sulphoxide-conjugate-acetaminophen [extracellular space] <=> thiomethyl-sulphoxide-conjugate-acetaminophen [periplasm] | several | - | - | -
THYMDtex: Thymidine diffusion extracellular to periplasm | Thymidine [extracellular space] <=> Thymidine [periplasm] | several | - | - | -
THMDt2rpp: Thymidine Transport in via Proton Symport Reversible, periplasmatic | H+ [periplasm] + Thymidine [periplasm] <=> H+ [cytosol] + Thymidine [cytosol] | several | - | - | -
THMDt4pp: Thymidine Transport in via Sodium Symport, periplasmatic | Sodium [periplasm] + Thymidine [periplasm] => Sodium [cytosol] + Thymidine [cytosol] | several | - | - | -
TLF_A_1Atepp: beta-glucuronidase reaction product export Tolfenamic Acid 1A, periplasmatic | Tolfenamic Acid 1A [cytosol] => Tolfenamic Acid 1A [periplasm] | several | - | - | -
TLF_A_1Atex: Tolfenamic Acid 1A diffusion extracellular to periplasm | Tolfenamic Acid 1A [extracellular space] <=> Tolfenamic Acid 1A [periplasm] | several | - | - | -
TLF_A_1Btepp: beta-glucuronidase reaction product export Tolfenamic Acid 1B, periplasmatic | Tolfenamic Acid 1B [cytosol] => Tolfenamic Acid 1B [periplasm] | several | - | - | -
TLF_A_1Btex: Tolfenamic Acid 1B diffusion extracellular to periplasm | Tolfenamic Acid 1B [extracellular space] <=> Tolfenamic Acid 1B [periplasm] | several | - | - | -
TLF_A_1Xtepp: beta-glucuronidase reaction product export Tolfenamic Acid 1X, periplasmatic | Tolfenamic Acid 1X [cytosol] => Tolfenamic Acid 1X [periplasm] | several | - | - | -
TLF_A_1Xtex: Tolfenamic Acid 1X diffusion extracellular to periplasm | Tolfenamic Acid 1X [extracellular space] <=> Tolfenamic Acid 1X [periplasm] | several | - | - | -
TLF_A_2Atepp: beta-glucuronidase reaction product export Tolfenamic Acid 2A, periplasmatic | Tolfenamic Acid 2A [cytosol] => Tolfenamic Acid 2A [periplasm] | several | - | - | -
TLF_A_2Atex: Tolfenamic Acid 2A diffusion extracellular to periplasm | Tolfenamic Acid 2A [extracellular space] <=> Tolfenamic Acid 2A [periplasm] | several | - | - | -
TLF_A_2tepp: beta-glucuronidase reaction product export Tolfenamic Acid 2, periplasmatic | Tolfenamic Acid 2 [cytosol] => Tolfenamic Acid 2 [periplasm] | several | - | - | -
TLF_A_2tex: Tolfenamic Acid 2 diffusion extracellular to periplasm | Tolfenamic Acid 2 [extracellular space] <=> Tolfenamic Acid 2 [periplasm] | several | - | - | -
TLF_A_3tepp: beta-glucuronidase reaction product export Tolfenamic Acid 3, periplasmatic | Tolfenamic Acid 3 [cytosol] => Tolfenamic Acid 3 [periplasm] | several | - | - | -
TLF_A_3tex: Tolfenamic Acid 3 diffusion extracellular to periplasm | Tolfenamic Acid 3 [extracellular space] <=> Tolfenamic Acid 3 [periplasm] | several | - | - | -
TLF_A_4tepp: beta-glucuronidase reaction product export Tolfenamic Acid 4, periplasmatic | Tolfenamic Acid 4 [cytosol] => Tolfenamic Acid 4 [periplasm] | several | - | - | -
TLF_A_4tex: Tolfenamic Acid 4 diffusion extracellular to periplasm | Tolfenamic Acid 4 [extracellular space] <=> Tolfenamic Acid 4 [periplasm] | several | - | - | -
TLF_A_M1tex: N-(2-Hydroxymethyl-3-Chlorophenyl)-Anthranilic Acid  diffusion extracellular to periplasm | N-(2-Hydroxymethyl-3-Chlorophenyl)-Anthranilic Acid [extracellular space] <=> N-(2-Hydroxymethyl-3-Chlorophenyl)-Anthranilic Acid [periplasm] | several | - | - | -
TLF_A_M1t2pp: Glucuronate transport in via proton symport N-(2-Hydroxymethyl-3-Chlorophenyl)-Anthranilic Acid, periplasmatic | H+ [periplasm] + N-(2-Hydroxymethyl-3-Chlorophenyl)-Anthranilic Acid [periplasm] => H+ [cytosol] + N-(2-Hydroxymethyl-3-Chlorophenyl)-Anthranilic Acid [cytosol] | several | - | - | -
TLF_A_M2tex: N-(2-Hydroxymethyl-3-Chloro-4-Hydroxyphenyl)-Anthranilic Acid  diffusion extracellular to periplasm | N-(2-Hydroxymethyl-3-Chloro-4-Hydroxyphenyl)-Anthranilic Acid [extracellular space] <=> N-(2-Hydroxymethyl-3-Chloro-4-Hydroxyphenyl)-Anthranilic Acid [periplasm] | several | - | - | -
TLF_A_M2t2pp: Glucuronate transport in via proton symport N-(2-Hydroxymethyl-3-Chloro-4-Hydroxyphenyl)-Anthranilic Acid, periplasmatic | H+ [periplasm] + N-(2-Hydroxymethyl-3-Chloro-4-Hydroxyphenyl)-Anthranilic Acid [periplasm] => H+ [cytosol] + N-(2-Hydroxymethyl-3-Chloro-4-Hydroxyphenyl)-Anthranilic Acid [cytosol] | several | - | - | -
TLF_A_M3tex: N-(2-Formyl-3-Chlorophenyl) Anthranilic Acid  diffusion extracellular to periplasm | N-(2-Formyl-3-Chlorophenyl) Anthranilic Acid [extracellular space] <=> N-(2-Formyl-3-Chlorophenyl) Anthranilic Acid [periplasm] | several | - | - | -
TLF_A_M3t2pp: Glucuronate transport in via proton symport N-(2-Formyl-3-Chlorophenyl) Anthranilic Acid, periplasmatic | H+ [periplasm] + N-(2-Formyl-3-Chlorophenyl) Anthranilic Acid [periplasm] => H+ [cytosol] + N-(2-Formyl-3-Chlorophenyl) Anthranilic Acid [cytosol] | several | - | - | -
TLF_A_M4Atex: Tolfenamic Acid M4A diffusion extracellular to periplasm | Tolfenamic Acid M4A [extracellular space] <=> Tolfenamic Acid M4A [periplasm] | several | - | - | -
TLF_A_M4At2pp: Glucuronate transport in via proton symport Tolfenamic Acid M4A, periplasmatic | H+ [periplasm] + Tolfenamic Acid M4A [periplasm] => H+ [cytosol] + Tolfenamic Acid M4A [cytosol] | several | - | - | -
TLF_A_M4tex: N-(2-Methyl-3- Chloro-4-Hydroxyphenyl)-Anthranilic Acid  diffusion extracellular to periplasm | N-(2-Methyl-3- Chloro-4-Hydroxyphenyl)-Anthranilic Acid [extracellular space] <=> N-(2-Methyl-3- Chloro-4-Hydroxyphenyl)-Anthranilic Acid [periplasm] | several | - | - | -
TLF_A_M4t2pp: Glucuronate transport in via proton symport N-(2-Methyl-3- Chloro-4-Hydroxyphenyl)-Anthranilic Acid, periplasmatic | H+ [periplasm] + N-(2-Methyl-3- Chloro-4-Hydroxyphenyl)-Anthranilic Acid [periplasm] => H+ [cytosol] + N-(2-Methyl-3- Chloro-4-Hydroxyphenyl)-Anthranilic Acid [cytosol] | several | - | - | -
TLF_A_M5Atex: Tolfenamic Acid M5A diffusion extracellular to periplasm | Tolfenamic Acid M5A [extracellular space] <=> Tolfenamic Acid M5A [periplasm] | several | - | - | -
TLF_A_M5At2pp: Glucuronate transport in via proton symport Tolfenamic Acid M5A, periplasmatic | H+ [periplasm] + Tolfenamic Acid M5A [periplasm] => H+ [cytosol] + Tolfenamic Acid M5A [cytosol] | several | - | - | -
TLF_A_M5Btex: Tolfenamic Acid M5B diffusion extracellular to periplasm | Tolfenamic Acid M5B [extracellular space] <=> Tolfenamic Acid M5B [periplasm] | several | - | - | -
TLF_A_M5Bt2pp: Glucuronate transport in via proton symport Tolfenamic Acid M5B, periplasmatic | H+ [periplasm] + Tolfenamic Acid M5B [periplasm] => H+ [cytosol] + Tolfenamic Acid M5B [cytosol] | several | - | - | -
TLF_A_M5tex: N-(2-Methyl-3-Chloro-5-Hydroxyphenyl)-Anthranilic Acid  diffusion extracellular to periplasm | N-(2-Methyl-3-Chloro-5-Hydroxyphenyl)-Anthranilic Acid [extracellular space] <=> N-(2-Methyl-3-Chloro-5-Hydroxyphenyl)-Anthranilic Acid [periplasm] | several | - | - | -
TLF_A_M5t2pp: Glucuronate transport in via proton symport N-(2-Methyl-3-Chloro-5-Hydroxyphenyl)-Anthranilic Acid, periplasmatic | H+ [periplasm] + N-(2-Methyl-3-Chloro-5-Hydroxyphenyl)-Anthranilic Acid [periplasm] => H+ [cytosol] + N-(2-Methyl-3-Chloro-5-Hydroxyphenyl)-Anthranilic Acid [cytosol] | several | - | - | -
TLF_A_M5tepp: beta-glucuronidase reaction product export N-(2-Methyl-3-Chloro-5-Hydroxyphenyl)-Anthranilic Acid, periplasmatic | N-(2-Methyl-3-Chloro-5-Hydroxyphenyl)-Anthranilic Acid [cytosol] => N-(2-Methyl-3-Chloro-5-Hydroxyphenyl)-Anthranilic Acid [periplasm] | several | - | - | -
TLF_A_M6tex: N-(2-Carboxy-3-Chlorophenyl)-Anthranilic Acid  diffusion extracellular to periplasm | N-(2-Carboxy-3-Chlorophenyl)-Anthranilic Acid [extracellular space] <=> N-(2-Carboxy-3-Chlorophenyl)-Anthranilic Acid [periplasm] | several | - | - | -
TLF_A_M6t2pp: Glucuronate transport in via proton symport N-(2-Carboxy-3-Chlorophenyl)-Anthranilic Acid, periplasmatic | H+ [periplasm] + N-(2-Carboxy-3-Chlorophenyl)-Anthranilic Acid [periplasm] => H+ [cytosol] + N-(2-Carboxy-3-Chlorophenyl)-Anthranilic Acid [cytosol] | several | - | - | -
TLF_A_M9tex: N-(2-Methyl-3-Chloro-4-Metoxyphenyl)-Anthranilic Acid  diffusion extracellular to periplasm | N-(2-Methyl-3-Chloro-4-Metoxyphenyl)-Anthranilic Acid [extracellular space] <=> N-(2-Methyl-3-Chloro-4-Metoxyphenyl)-Anthranilic Acid [periplasm] | several | - | - | -
TLF_A_M9t2pp: Glucuronate transport in via proton symport N-(2-Methyl-3-Chloro-4-Metoxyphenyl)-Anthranilic Acid, periplasmatic | H+ [periplasm] + N-(2-Methyl-3-Chloro-4-Metoxyphenyl)-Anthranilic Acid [periplasm] => H+ [cytosol] + N-(2-Methyl-3-Chloro-4-Metoxyphenyl)-Anthranilic Acid [cytosol] | several | - | - | -
TLF_Atepp: beta-glucuronidase reaction product export Tolfenamic Acid, periplasmatic | Tolfenamic Acid [cytosol] => Tolfenamic Acid [periplasm] | several | - | - | -
TLF_Atex: Tolfenamic Acid diffusion extracellular to periplasm | Tolfenamic Acid [extracellular space] <=> Tolfenamic Acid [periplasm] | several | - | - | -
TLMS_GLCtex: Telmisartan Glucuronide diffusion extracellular to periplasm | Telmisartan Glucuronide [extracellular space] <=> Telmisartan Glucuronide [periplasm] | several | - | - | -
TLMS_GLCt2pp: Glucuronate transport in via proton symport Telmisartan Glucuronide, periplasmatic | H+ [periplasm] + Telmisartan Glucuronide [periplasm] => H+ [cytosol] + Telmisartan Glucuronide [cytosol] | several | - | - | -
TLMStepp: beta-glucuronidase reaction product export Telmisartan, periplasmatic | Telmisartan [cytosol] => Telmisartan [periplasm] | several | - | - | -
TLMStex: Telmisartan diffusion extracellular to periplasm | Telmisartan [extracellular space] <=> Telmisartan [periplasm] | several | - | - | -
TMACMPtepp: beta-glucuronidase reaction product export thiomethyl-conjugate-acetaminophen, periplasmatic | thiomethyl-conjugate-acetaminophen [cytosol] => thiomethyl-conjugate-acetaminophen [periplasm] | several | - | - | -
TMACMPtex: thiomethyl-conjugate-acetaminophen diffusion extracellular to periplasm | thiomethyl-conjugate-acetaminophen [extracellular space] <=> thiomethyl-conjugate-acetaminophen [periplasm] | several | - | - | -
TMAOtex: Trimethylamine N-oxide diffusion extracellular to periplasm | Trimethylamine N-oxide [extracellular space] <=> Trimethylamine N-oxide [periplasm] | several | - | - | -
TMAtex: trimethylamine diffusion extracellular to periplasm | trimethylamine [extracellular space] <=> trimethylamine [periplasm] | several | - | - | -
TOLCP_AC_GLCtex: Tolcapone N-Acetyl Amino Glucuronide diffusion extracellular to periplasm | Tolcapone N-Acetyl Amino Glucuronide [extracellular space] <=> Tolcapone N-Acetyl Amino Glucuronide [periplasm] | several | - | - | -
TOLCP_AC_GLCt2pp: Glucuronate transport in via proton symport Tolcapone N-Acetyl Amino Glucuronide, periplasmatic | H+ [periplasm] + Tolcapone N-Acetyl Amino Glucuronide [periplasm] => H+ [cytosol] + Tolcapone N-Acetyl Amino Glucuronide [cytosol] | several | - | - | -
TOLCP_ACtepp: beta-glucuronidase reaction product export Tolcapone N-Acetyl Amino Metabolite, periplasmatic | Tolcapone N-Acetyl Amino Metabolite [cytosol] => Tolcapone N-Acetyl Amino Metabolite [periplasm] | several | - | - | -
TOLCP_ACtex: Tolcapone N-Acetyl Amino Metabolite diffusion extracellular to periplasm | Tolcapone N-Acetyl Amino Metabolite [extracellular space] <=> Tolcapone N-Acetyl Amino Metabolite [periplasm] | several | - | - | -
TOLCP_AM_GLCtex: Tolcapone Amine Glucuronide diffusion extracellular to periplasm | Tolcapone Amine Glucuronide [extracellular space] <=> Tolcapone Amine Glucuronide [periplasm] | several | - | - | -
TOLCP_AM_GLCt2pp: Glucuronate transport in via proton symport Tolcapone Amine Glucuronide, periplasmatic | H+ [periplasm] + Tolcapone Amine Glucuronide [periplasm] => H+ [cytosol] + Tolcapone Amine Glucuronide [cytosol] | several | - | - | -
TOLCP_AMtepp: beta-glucuronidase reaction product export Tolcapone Amine Derivative, periplasmatic | Tolcapone Amine Derivative [cytosol] => Tolcapone Amine Derivative [periplasm] | several | - | - | -
TOLCP_AMtex: Tolcapone Amine Derivative diffusion extracellular to periplasm | Tolcapone Amine Derivative [extracellular space] <=> Tolcapone Amine Derivative [periplasm] | several | - | - | -
TOLCP_GLCtex: Tolcapone 3-Beta-D-Glucuronide diffusion extracellular to periplasm | Tolcapone 3-Beta-D-Glucuronide [extracellular space] <=> Tolcapone 3-Beta-D-Glucuronide [periplasm] | several | - | - | -
TOLCP_GLCt2pp: Glucuronate transport in via proton symport Tolcapone 3-Beta-D-Glucuronide, periplasmatic | H+ [periplasm] + Tolcapone 3-Beta-D-Glucuronide [periplasm] => H+ [cytosol] + Tolcapone 3-Beta-D-Glucuronide [cytosol] | several | - | - | -
TOLCPtepp: beta-glucuronidase reaction product export Tolcapone?Ñ?è, periplasmatic | Tolcapone [cytosol] => Tolcapone [periplasm] | several | - | - | -
TOLCPtex: Tolcapone?Ñ?è diffusion extracellular to periplasm | Tolcapone [extracellular space] <=> Tolcapone [periplasm] | several | - | - | -
TPNOHtepp: beta-glucuronidase reaction product export Tempol Hydroxylamine, periplasmatic | Tempol Hydroxylamine [cytosol] => Tempol Hydroxylamine [periplasm] | several | - | - | -
TPNOHtex: Tempol Hydroxylamine diffusion extracellular to periplasm | Tempol Hydroxylamine [extracellular space] <=> Tempol Hydroxylamine [periplasm] | several | - | - | -
TPNO_1GLC_4Gtex: Tempol 1-O-Glucuronide And 4-O-Glucoside diffusion extracellular to periplasm | Tempol 1-O-Glucuronide And 4-O-Glucoside [extracellular space] <=> Tempol 1-O-Glucuronide And 4-O-Glucoside [periplasm] | several | - | - | -
TPNO_1GLC_4Gt2pp: Glucuronate transport in via proton symport Tempol 1-O-Glucuronide And 4-O-Glucoside, periplasmatic | H+ [periplasm] + Tempol 1-O-Glucuronide And 4-O-Glucoside [periplasm] => H+ [cytosol] + Tempol 1-O-Glucuronide And 4-O-Glucoside [cytosol] | several | - | - | -
TPNO_4GLCtex: Tempol 4-O-Glucuronide diffusion extracellular to periplasm | Tempol 4-O-Glucuronide [extracellular space] <=> Tempol 4-O-Glucuronide [periplasm] | several | - | - | -
TPNO_4GLCt2pp: Glucuronate transport in via proton symport Tempol 4-O-Glucuronide, periplasmatic | H+ [periplasm] + Tempol 4-O-Glucuronide [periplasm] => H+ [cytosol] + Tempol 4-O-Glucuronide [cytosol] | several | - | - | -
TPNO_4Gtepp: beta-glucuronidase reaction product export Tempol 4-O-Glucoside, periplasmatic | Tempol 4-O-Glucoside [cytosol] => Tempol 4-O-Glucoside [periplasm] | several | - | - | -
TPNO_4Gtex: Tempol 4-O-Glucoside diffusion extracellular to periplasm | Tempol 4-O-Glucoside [extracellular space] <=> Tempol 4-O-Glucoside [periplasm] | several | - | - | -
TREtex: Trehalose diffusion extracellular to periplasm | Trehalose [extracellular space] <=> Trehalose [periplasm] | several | - | - | -
TREptspp: trehalose transport via PEP:Pyr PTS, periplasmatic | Phosphoenolpyruvate [cytosol] + Trehalose [periplasm] => Pyruvate [cytosol] + alpha,alpha-Trehalose 6-phosphate [cytosol] | several | 2.7.1.69 | - | -
TRP_Ltex: L-tryptophan diffusion extracellular to periplasm | L-tryptophan [extracellular space] <=> L-tryptophan [periplasm] | several | - | - | -
TRPt2rpp: L-tryptophan reversible transport via proton symport, periplasmatic | H+ [periplasm] + L-tryptophan [periplasm] <=> H+ [cytosol] + L-tryptophan [cytosol] | several | - | - | -
TSACMGLUCtex: thiomethyl-sulphoxide-acetaminophen-glucuronide diffusion extracellular to periplasm | thiomethyl-sulphoxide-acetaminophen-glucuronide [extracellular space] <=> thiomethyl-sulphoxide-acetaminophen-glucuronide [periplasm] | several | - | - | -
TSACMGLUCt2pp: Glucuronate transport in via proton symport thiomethyl-sulphoxide-acetaminophen-glucuronide, periplasmatic | H+ [periplasm] + thiomethyl-sulphoxide-acetaminophen-glucuronide [periplasm] => H+ [cytosol] + thiomethyl-sulphoxide-acetaminophen-glucuronide [cytosol] | several | - | - | -
TSULtex: thiosulfate(2-) diffusion extracellular to periplasm | thiosulfate(2-) [extracellular space] <=> thiosulfate(2-) [periplasm] | several | - | - | -
TSULabcpp: thiosulfate transport via ABC system, periplasmatic | ATP [cytosol] + H2O [cytosol] + thiosulfate(2-) [periplasm] => ADP [cytosol] + H+ [cytosol] + phosphate [cytosol] + thiosulfate(2-) [cytosol] | several | 3.6.3.25 | - | -
TTDCAtex: tetradecanoate (n-C14:0) diffusion extracellular to periplasm | tetradecanoate (n-C14:0) [extracellular space] <=> tetradecanoate (n-C14:0) [periplasm] | several | - | - | -
TTDCAt2pp: Tetradecanoate transport via proton symport, periplasmatic | H+ [periplasm] + tetradecanoate (n-C14:0) [periplasm] => H+ [cytosol] + tetradecanoate (n-C14:0) [cytosol] | several | - | - | -
TYR_Ltex: L-tyrosine diffusion extracellular to periplasm | L-tyrosine [extracellular space] <=> L-tyrosine [periplasm] | several | - | - | -
TYRt2rpp: L-tyrosine reversible transport via proton symport, periplasmatic | H+ [periplasm] + L-tyrosine [periplasm] <=> H+ [cytosol] + L-tyrosine [cytosol] | several | - | - | -
URAtex: uracil diffusion extracellular to periplasm | uracil [extracellular space] <=> uracil [periplasm] | several | - | - | -
URAt2pp: uracil transport in via proton symport, periplasmatic | H+ [periplasm] + uracil [periplasm] => H+ [cytosol] + uracil [cytosol] | several | - | - | -
URItex: Uridine diffusion extracellular to periplasm | Uridine [extracellular space] <=> Uridine [periplasm] | several | - | - | -
URIt2rpp: Uridine Transport in via Proton Symport Reversible, periplasmatic | H+ [periplasm] + Uridine [periplasm] <=> H+ [cytosol] + Uridine [cytosol] | several | - | - | -
URIt4pp: Uridine Transport in via Sodium Symport, periplasmatic | Sodium [periplasm] + Uridine [periplasm] => Sodium [cytosol] + Uridine [cytosol] | several | - | - | -
VAL_Ltex: L-valine diffusion extracellular to periplasm | L-valine [extracellular space] <=> L-valine [periplasm] | several | - | - | -
VALabcpp: L-valine transport via ABC system, periplasmatic | ATP [cytosol] + H2O [cytosol] + L-valine [periplasm] => ADP [cytosol] + H+ [cytosol] + phosphate [cytosol] + L-valine [cytosol] | several | - | - | -
VALt2rpp: L-valine reversible transport via proton symport, periplasmatic | H+ [periplasm] + L-valine [periplasm] <=> H+ [cytosol] + L-valine [cytosol] | several | - | - | -
XANtex: Xanthine diffusion extracellular to periplasm | Xanthine [extracellular space] <=> Xanthine [periplasm] | several | - | - | -
XANt2pp: xanthine transport in via proton symport, periplasmatic | H+ [periplasm] + Xanthine [periplasm] => H+ [cytosol] + Xanthine [cytosol] | several | - | - | -
XYL_Dtex: aldehydo-D-xylose diffusion extracellular to periplasm | aldehydo-D-xylose [extracellular space] <=> aldehydo-D-xylose [periplasm] | several | - | - | -
XYLabcpp: D-xylose transport via ABC system, periplasmatic | ATP [cytosol] + H2O [cytosol] + aldehydo-D-xylose [periplasm] => ADP [cytosol] + H+ [cytosol] + phosphate [cytosol] + aldehydo-D-xylose [cytosol] | several | - | - | -
XYLtpp: D-Xylose Reversible Transport, periplasmatic | aldehydo-D-xylose [periplasm] <=> aldehydo-D-xylose [cytosol] | several | - | - | -
ZN2tex: Zinc diffusion extracellular to periplasm | Zinc [extracellular space] <=> Zinc [periplasm] | several | - | - | -
ZNabcpp: zinc transport via ABC system, periplasmatic | ATP [cytosol] + H2O [cytosol] + Zinc [periplasm] => ADP [cytosol] + H+ [cytosol] + phosphate [cytosol] + Zinc [cytosol] | several | 3.6.3.5 | - | -